Organism: Homo sapiens
Category: Metabolite Pathway / Metabolic

Description:
A triglyceride (TG, triacylglycerol, TAG, or triacylglyceride) is an ester derived from glycerol and three fatty acids. Triglycerides are the main constituents of body fat in humans and other animals, as well as vegetable fat. They are also present in the blood to enable the bidirectional transference of adipose fat and blood glucose from the liver, and are a major component of human skin oils. (Wikipedia) De novo biosynthesis of triglycerides is also known as the phosphatidic acid pathway, and it is mainly associated with the liver and adipose tissue. All membrane-localized enzymes are coloured dark green in the image. First, dihydroxyacetone phosphate (or glycerone phosphate) from glycolysis is used by the cytosolic enzyme glycerol-3-phosphate dehydrogenase [NAD(+)] to synthesize sn-glycerol 3-phosphate. Second, the mitochondrial outer membrane enzyme glycerol-3-phosphate acyltransferase esterifies an acyl-group to the sn-1 position of sn-glycerol 3-phosphate to form 1-acyl-sn-glycerol 3-phosphate (lysophosphatidic acid or LPA). The next three steps are localized to the endoplasmic reticulum membrane. The enzyme 1-acyl-sn-glycerol-3-phosphate acyltransferase converts LPA into phosphatidic acid (1,2-diacyl-sn-glycerol 3-phosphate) by esterifying an acyl-group to the sn-2 position of the glycerol backbone. Next, magnesium-dependent phosphatidate phosphatase catalyzes the conversion of phosphatidic acid into diacylglycerol. Last, the enzyme diacylglycerol O-acyltransferase synthesizes triacylglycerol from diacylglycerol and a fatty acyl-CoA.

Reactions and transport:
1. NADH + Dihydroxyacetone phosphate + Hydrogen Ion => NAD + Glycerol 3-phosphate; catalysed by Glycerol-3-phosphate dehydrogenase [NAD(+)], cytoplasmic (GPD1)
2. Palmityl-CoA + Glycerol 3-phosphate => Coenzyme A + LPA(16:0/0:0); catalysed by Glycerol-3-phosphate acyltransferase 1, mitochondrial (GPAM)
3. LPA(16:0/0:0) + Tetradecanoyl-CoA => Coenzyme A + PA(16:0/14:0); catalysed by 1-acyl-sn-glycerol-3-phosphate acyltransferase alpha (AGPAT1)
4. Water + PA(16:0/14:0) => DG(16:0/14:0/0:0) + Phosphate; catalysed by Phosphatidate phosphatase LPIN1 (LPIN1)
5. DG(16:0/14:0/0:0) + Docosadienoyl-CoA => Coenzyme A + TG(16:0/14:0/22:2(13Z,16Z)); catalysed by Diacylglycerol O-acyltransferase 1 (DGAT1)

Linked pathways:
Glycolysis via Dihydroxyacetone phosphate

Proteins:
Glycerol-3-phosphate acyltransferase 1, mitochondrial (GPAM, Q9HCL2); Glycerol-3-phosphate dehydrogenase [NAD(+)], cytoplasmic (GPD1, P21695); 1-acyl-sn-glycerol-3-phosphate acyltransferase alpha (AGPAT1, Q99943); Diacylglycerol O-acyltransferase 1 (DGAT1, O75907); Phosphatidate phosphatase LPIN1 (LPIN1, Q14693)

Metabolites:
Coenzyme A; DG(16:0/14:0/0:0); Dihydroxyacetone phosphate; Docosadienoyl-CoA; Glycerol 3-phosphate; Hydrogen Ion; LPA(16:0/0:0); NAD; NADH; PA(16:0/14:0); Palmityl-CoA; Phosphate; TG(16:0/14:0/22:2(13Z,16Z)); Tetradecanoyl-CoA; Water

References:
PMID 18238778, PMID 21873652, PMID 16214399, PMID 8944226, PMID 24549054, PMID 7772607, PMID 14702039, PMID 17974005

Pathway: De Novo Triacylglycerol Biosynthesis TG(16:0/14:0/22:2(13Z,16Z)) (SMP0017625, PW018500)